Fatty Acid Metabolism in an organism or community that the file does not name
Subsystem of GCF_041226065.1 (pascalaldo/bigg_models_data), a genome-scale metabolic model of an organism or community that the file does not name. It holds 3 reactions and 1 gene.
The model file names no subsystems; reactions are grouped by the subsystem or pathway that their identifiers have in BiGG, VMH, KEGG or MetaCyc, so a group may be only a fragment of its pathway.

- 2 trans 4 cis decadienoyl CoA + H+ + NADPH => Trans-Dec-2-enoyl-CoA + NADP+ in the cytosol. 2 4 dienoyl CoA reductase, encoded by CLOINNGCF_041226065_05900.
- ATP + 7 CoA + 6 FAD + 6 H2O + 6 NAD+ + Tetradecanoate (n-C14:0) => 7 Acetyl-CoA + AMP + 6 FADH2 + 6 H+ + 6 NADH + Diphosphate in the cytosol. Fatty acid oxidation (tetradecanoate), no gene assigned. MetaNetX MNXR99245.
- ATP + 8 CoA + 7 FAD + 7 H2O + Hexadecanoate (n-C16:0) + 7 NAD+ => 8 Acetyl-CoA + AMP + 7 FADH2 + 7 H+ + 7 NADH + Diphosphate in the cytosol. Fatty acid oxidation (n-C16:0), no gene assigned. MetaNetX MNXR99257.